Bacteroides_thetaiotaomicron_VPI_5482&Escherichia_coli_str_K_12_substr_MG1655 (Aruldoss-Immanuel/Community_model): Citric acid cycle
Organism: Bacteroides thetaiotaomicron
42 reactions and 46 genes.

1. Aconitase (ACONT_org1)
   Citrate <=> Isocitrate  (c org1)
   Genes: 6666666.58896.peg.2228_org1

2. aconitase (half-reaction B, Isocitrate hydro-lyase) (ACONTb_org1)
   cis-Aconitate + Water <=> Isocitrate  (c org1)
   Genes: 6666666.58896.peg.2228_org1

3. Isocitrate Dehydrogenase (NADP) (ICDHy_org1)
   Isocitrate + Nicotinamide adenine dinucleotide phosphate => 2-Oxoglutarate + carbon dioxide + Nicotinamide adenine dinucleotide phosphate - reduced  (c org1)
   Genes: 226186.12.peg.2132_org1

4. 2-oxoglutarate synthase (rev) (OOR2r_org1)
   carbon dioxide + Reduced ferredoxin + Succinyl-CoA <=> 2-Oxoglutarate + Coenzyme A + Oxidized ferredoxin + proton  (c org1)
   Genes: (6666666.58896.peg.3029_org1 and 226186.12.peg.2884_org1) or (6666666.58896.peg.348_org1 and 226186.12.peg.329_org1 and 6666666.58896.peg.351_org1 and 6666666.58896.peg.352_org1)

5. aconitase (half-reaction A, Citrate hydro-lyase) (ACONTa_org1)
   Citrate <=> cis-Aconitate + Water  (c org1)
   Genes: 6666666.58896.peg.2228_org1

6. Oxaloacetate synthase, reversible (OAASr_org1)
   Citrate + Coenzyme A + proton <=> Acetyl-CoA + Water + Oxaloacetate  (c org1)
   Genes: 6666666.58896.peg.2226_org1

7. Malate Dehydrogenase (MDH_org1)
   (S)-malate(2-) + Nicotinamide adenine dinucleotide <=> proton + Nicotinamide adenine dinucleotide - reduced + Oxaloacetate  (c org1)
   Genes: 226186.12.peg.2563_org1 or 6666666.58896.peg.4166_org1

8. phosphoenolpyruvate carboxykinase (PPCKr_org1)
   ATP + Oxaloacetate <=> ADP + carbon dioxide + Phosphoenolpyruvate  (c org1)
   Genes: 6666666.58896.peg.2981_org1

9. succinate dehyrdogenase (SUCD4_org1)
   Flavin adenine dinucleotide reduced + Ubiquinone-8 <=> Flavin adenine dinucleotide oxidized + Ubiquinol-8  (c org1)
   Genes: 6666666.58896.peg.3265_org1 and 6666666.58896.peg.3264_org1

10. Aconitase (ACONT_org2)
   Citrate <=> Isocitrate  (c org2)
   Genes: 511145.12.peg.120_org2 or 511145.12.peg.1327_org2

11. aconitase (half-reaction B, Isocitrate hydro-lyase) (ACONTb_org2)
   cis-Aconitate + Water <=> Isocitrate  (c org2)
   Genes: 511145.12.peg.120_org2 or 511145.12.peg.1327_org2

12. Isocitrate Dehydrogenase (NADP) (ICDHy_org2)
   Isocitrate + Nicotinamide adenine dinucleotide phosphate => 2-Oxoglutarate + carbon dioxide + Nicotinamide adenine dinucleotide phosphate - reduced  (c org2)
   Genes: 511145.12.peg.1183_org2

13. 2-oxoglutarate dehydrogenase (r0163c_org2)
   2-Oxoglutarate + proton + Thiamine diphosphate => 3-Carboxy-1-hydroxypropyl-ThPP + carbon dioxide  (c org2)
   Genes: 511145.12.peg.756_org2

14. 3-Carboxy-1-hydroxypropyl-ThPP:lipoamide (3CARLPDH_org2)
   3-Carboxy-1-hydroxypropyl-ThPP + lipoamide <=> S-Succinyldihydrolipoamide + Thiamine diphosphate  (c org2)
   Genes: 511145.12.peg.756_org2

15. Isocitrate lyase (ICL_org2)
   Isocitrate => glyoxylate + Succinate  (c org2)
   Genes: 511145.12.peg.4127_org2

16. succinate dehydrogenase (SUCD1_org2)
   Flavin adenine dinucleotide oxidized + Succinate <=> Flavin adenine dinucleotide reduced + Fumarate  (c org2)

17. fumarate reductase (FRD2_org2)
   Fumarate + Menaquinol 8 => Menaquinone 8 + Succinate  (c org2)
   Genes: 511145.12.peg.4285_org2 and 511145.12.peg.4286_org2 and 511145.12.peg.4287_org2 and 511145.12.peg.4288_org2 and 511145.12.peg.751_org2 and 511145.12.peg.752_org2 and 511145.12.peg.753_org2 and 511145.12.peg.754_org2

18. Malate dehydrogenase (menaquinone 8 as acceptor) (MDH3_org2)
   (S)-malate(2-) + Menaquinone 8 => Menaquinol 8 + Oxaloacetate  (c org2)
   Genes: 511145.12.peg.2299_org2

19. Malate Dehydrogenase (MDH_org2)
   (S)-malate(2-) + Nicotinamide adenine dinucleotide <=> proton + Nicotinamide adenine dinucleotide - reduced + Oxaloacetate  (c org2)
   Genes: 511145.12.peg.3333_org2 or 511145.12.peg.828_org2

20. Oxaloacetate synthase, reversible (OAASr_org2)
   Citrate + Coenzyme A + proton <=> Acetyl-CoA + Water + Oxaloacetate  (c org2)
   Genes: 511145.12.peg.750_org2

21. phosphoenolpyruvate carboxykinase (PPCK_org2)
   ATP + Oxaloacetate => ADP + carbon dioxide + Phosphoenolpyruvate  (c org2)

22. succinate dehydrogenase (irreversible) (menaquinone8) (SUCDimq_org2)
   Menaquinone 8 + Succinate => Fumarate + Menaquinol 8  (c org2)
   Genes: (511145.12.peg.4285_org2 and 511145.12.peg.4286_org2 and 511145.12.peg.4287_org2 and 511145.12.peg.4288_org2) or (511145.12.peg.751_org2 and 511145.12.peg.752_org2 and 511145.12.peg.753_org2 and 511145.12.peg.754_org2)

23. fumarate reductase (FRD3_org2)
   2-Demethylmenaquinol 8 + Fumarate => 2-Demethylmenaquinone 8 + Succinate  (c org2)
   Genes: 511145.12.peg.4285_org2 and 511145.12.peg.4286_org2 and 511145.12.peg.4287_org2 and 511145.12.peg.4288_org2 and 511145.12.peg.751_org2 and 511145.12.peg.752_org2 and 511145.12.peg.753_org2 and 511145.12.peg.754_org2

24. succinate dehydrogenase (irreversible) (SUCDi_org2)
   Ubiquinone-8 + Succinate => Fumarate + Ubiquinol-8  (c org2)
   Genes: (511145.12.peg.4285_org2 and 511145.12.peg.4286_org2 and 511145.12.peg.4287_org2 and 511145.12.peg.4288_org2) or (511145.12.peg.751_org2 and 511145.12.peg.752_org2 and 511145.12.peg.753_org2 and 511145.12.peg.754_org2)

25. fumarate reductase (FRD7_org2)
   Fumarate + Ubiquinol-8 => Ubiquinone-8 + Succinate  (c org2)

26. succinyl-CoA synthetase (ADP-forming) (SUCOAS_org2)
   ATP + Coenzyme A + Succinate <=> ADP + hydrogenphosphate + Succinyl-CoA  (c org2)
   Genes: 511145.12.peg.758_org2 and 511145.12.peg.759_org2

27. succinyl-CoA:enzyme N6-(dihydrolipoyl)lysine S-succinyltransferase, irreversible (r0556ci_org2)
   dihydrolipoamide + Succinyl-CoA => S-Succinyldihydrolipoamide + Coenzyme A  (c org2)
   Genes: 511145.12.peg.757_org2

28. Fumarase (FUM_org2)
   Fumarate + Water <=> (S)-malate(2-)  (c org2)
   Genes: 511145.12.peg.1682_org2 or 511145.12.peg.1683_org2 or 511145.12.peg.4253_org2

29. (S)-Malate:FAD oxidoreductase, irreversible (MALFADOi_org2)
   Flavin adenine dinucleotide oxidized + (S)-malate(2-) => Flavin adenine dinucleotide reduced + Oxaloacetate  (c org2)
   Genes: 511145.12.peg.2299_org2

30. Malate dehydrogenase (ubiquinone 8 as acceptor) (MDH2_org2)
   (S)-malate(2-) + Ubiquinone-8 => Oxaloacetate + Ubiquinol-8  (c org2)
   Genes: 511145.12.peg.2299_org2

31. malic enzyme (NAD) (ME1_org2)
   (S)-malate(2-) + Nicotinamide adenine dinucleotide => carbon dioxide + Nicotinamide adenine dinucleotide - reduced + pyruvate  (c org2)
   Genes: 511145.12.peg.1546_org2

32. aconitase (half-reaction A, Citrate hydro-lyase) (ACONTa_org2)
   Citrate <=> cis-Aconitate + Water  (c org2)
   Genes: 511145.12.peg.120_org2 or 511145.12.peg.1327_org2

33. Citrate Lyase (CITL_org2)
   Citrate => acetate + Oxaloacetate  (c org2)
   Genes: 511145.12.peg.645_org2 and 511145.12.peg.646_org2 and 511145.12.peg.647_org2

34. succinate dehyrdogenase (SUCD4_org2)
   Flavin adenine dinucleotide reduced + Ubiquinone-8 <=> Flavin adenine dinucleotide oxidized + Ubiquinol-8  (c org2)
   Genes: (511145.12.peg.4287_org2 and 511145.12.peg.4288_org2) or (511145.12.peg.751_org2 and 511145.12.peg.752_org2 and 511145.12.peg.753_org2 and 511145.12.peg.754_org2)

35. fumarate reductase (FRD2_org1)
   Fumarate + Menaquinol 8 => Menaquinone 8 + Succinate  (c org1)
   Genes: (6666666.58896.peg.3265_org1 and 6666666.58896.peg.3264_org1) or 6666666.58896.peg.3264_org1

36. succinate dehydrogenase (irreversible) (menaquinone8) (SUCDimq_org1)
   Menaquinone 8 + Succinate => Fumarate + Menaquinol 8  (c org1)
   Genes: 6666666.58896.peg.3263_org1 and 226186.12.peg.3112_org1 and 6666666.58896.peg.3265_org1

37. fumarate reductase (FRD3_org1)
   2-Demethylmenaquinol 8 + Fumarate => 2-Demethylmenaquinone 8 + Succinate  (c org1)
   Genes: (6666666.58896.peg.3265_org1 and 6666666.58896.peg.3264_org1) or 6666666.58896.peg.3264_org1

38. succinate dehydrogenase (SUCD1_org1)
   Flavin adenine dinucleotide oxidized + Succinate <=> Flavin adenine dinucleotide reduced + Fumarate  (c org1)
   Genes: 6666666.58896.peg.3265_org1 and 6666666.58896.peg.3264_org1

39. fumarate reductase (FRD7_org1)
   Fumarate + Ubiquinol-8 => Ubiquinone-8 + Succinate  (c org1)

40. succinate dehydrogenase (irreversible) (SUCDi_org1)
   Ubiquinone-8 + Succinate => Fumarate + Ubiquinol-8  (c org1)
   Genes: (6666666.58896.peg.3265_org1 and 6666666.58896.peg.3264_org1) or 6666666.58896.peg.3264_org1

41. Fumarase (FUM_org1)
   Fumarate + Water <=> (S)-malate(2-)  (c org1)
   Genes: 6666666.58896.peg.2420_org1

42. succinyl-CoA synthetase (ADP-forming) (SUCOAS_org1)
   ATP + Coenzyme A + Succinate <=> ADP + hydrogenphosphate + Succinyl-CoA  (c org1)
   Genes: 6666666.58896.peg.831_org1 and 6666666.58896.peg.832_org1

Genes: 6666666.58896.peg.2228_org1, 6666666.58896.peg.3265_org1, 6666666.58896.peg.3264_org1, 6666666.58896.peg.2420_org1, 226186.12.peg.2132_org1, 226186.12.peg.2563_org1, 6666666.58896.peg.4166_org1, 6666666.58896.peg.2226_org1, 6666666.58896.peg.3029_org1, 226186.12.peg.2884_org1, 6666666.58896.peg.348_org1, 226186.12.peg.329_org1, 6666666.58896.peg.351_org1, 6666666.58896.peg.352_org1, 6666666.58896.peg.2981_org1, 6666666.58896.peg.3263_org1, 226186.12.peg.3112_org1, 6666666.58896.peg.831_org1, 6666666.58896.peg.832_org1, 511145.12.peg.756_org2, 511145.12.peg.120_org2, 511145.12.peg.1327_org2, 511145.12.peg.645_org2, 511145.12.peg.646_org2, 511145.12.peg.647_org2, 511145.12.peg.4285_org2, 511145.12.peg.4286_org2, 511145.12.peg.4287_org2, 511145.12.peg.4288_org2, 511145.12.peg.751_org2, 511145.12.peg.752_org2, 511145.12.peg.753_org2, 511145.12.peg.754_org2, 511145.12.peg.1682_org2, 511145.12.peg.1683_org2, 511145.12.peg.4253_org2, 511145.12.peg.1183_org2, 511145.12.peg.4127_org2, 511145.12.peg.2299_org2, 511145.12.peg.3333_org2, 511145.12.peg.828_org2, 511145.12.peg.1546_org2, 511145.12.peg.750_org2, 511145.12.peg.758_org2, 511145.12.peg.759_org2, 511145.12.peg.757_org2